Chloroalkane and chloroalkene degradation in Oceanithermus profundus (strain DSM 14977 / NBRC 100410 / VKM B-2274 / 506)
Subsystem of Path2Models BMID000000140417, a genome-scale metabolic model of Oceanithermus profundus (strain DSM 14977 / NBRC 100410 / VKM B-2274 / 506). It holds 3 reactions and 1 gene.
The model assigns no subsystems; reactions are grouped by the KEGG pathway of their KEGG reaction, so a group may be only a fragment of its pathway. Arrows are two-way because the pipeline did not curate directions.

- H2O + trans-3-Chloroallyl aldehyde ⇌ 2 H(+) + 3-chloroacrylate in the intracellular. R05237 (EC 1.2.1.3), encoded by Ocepr_1159. KEGG R05237.
- H2O + cis-3-Chloroallyl aldehyde ⇌ 2 H(+) + cis-3-Chloroacrylic acid in the intracellular. R05238 (EC 1.2.1.3), encoded by Ocepr_1159. KEGG R05238.
- 2 H(+) + NADH(2-) + chloroacetate ⇌ chloroacetaldehyde + H2O + NAD(+) in the intracellular. Chloroacetaldehyde:NAD+ oxidoreductase (EC 1.2.1.-, 1.2.1.3), encoded by Ocepr_1159. KEGG R05286.